Naphthalene degradation - Turicibacter sp. KK003
KEGG pathway tuk00626
Organism: Turicibacter sp. KK003 (Prokaryotes > Bacteria > other Bacillota > Turicibacter)
Projected from a reference pathway through KEGG orthologs, so not all of it need apply to this organism.
Only part of this genome's gene assignments is listed here.
Class: Metabolism > Xenobiotics biodegradation and metabolism

## Reactions
  1-Hydroxymethylnaphthalene => 1-Naphthaldehyde. 1-Hydroxymethylnaphthalene + NAD+ <=> 1-Naphthaldehyde + NADH + H+ (R06917, EC 1.1.1.1). Catalysed by acetaldehyde dehydrogenase / alcohol dehydrogenase: adhE (VXM77_01235), adhE (VXM77_08420).
  (2-Naphthyl)methanol => 2-Naphthaldehyde. (2-Naphthyl)methanol + NAD+ <=> 2-Naphthaldehyde + NADH + H+ (R06927, EC 1.1.1.1). Catalysed by acetaldehyde dehydrogenase / alcohol dehydrogenase: adhE.
